One subsystem of Milne2011 - Genome-scale metabolic network of Clostridium beijerinckii (iCB925) (PhysiCelldFBA/PhysiCelldFBA), a genome-scale metabolic model of an organism or community that the file does not name: 13 reactions and 19 genes.
The model file names no subsystems; reactions are grouped by the subsystem or pathway that their identifiers have in BiGG, VMH, KEGG or MetaCyc, so a group may be only a fragment of its pathway.

1. Glycerol-3-phosphate dehydrogenase (NADP), EC 1.1.1.94
   dhap + h + nadph → glyc3p + nadp  (cytoplasm)
   Genes: Cbei_1135 or Cbei_2503

2. Glucosamine-6-phosphate deaminase, EC 3.5.99.6
   gam6p + h2o → f6p + nh4  (cytoplasm)
   Genes: Cbei_4562

3. Glycolate oxidase
   glyclt + q8 → glx + q8h2  (cytoplasm)
   Genes: Cbei_0312

4. Hydroxypyruvate reductase (NADH), EC 1.1.1.26, 1.1.1.29, 1.1.1.81
   h + hpyr + nadh → glyc-R + nad  (cytoplasm)
   Genes: Cbei_1946

5. Phosphopentomutase, EC 5.4.2, 5.4.2.2, 5.4.2.7
   r1p ⇌ r5p  (cytoplasm)
   Genes: Cbei_3127

6. Phosphopentomutase 2 (deoxyribose), EC 5.4.2.7
   2dr1p ⇌ 2dr5p  (cytoplasm)
   Genes: Cbei_3127

7. Deoxyribose-phosphate aldolase, EC 4.1.2.4
   2dr5p ⇌ acald + g3p  (cytoplasm)
   Genes: Cbei_0748 or Cbei_3120 or Cbei_4143

8. Aldehyde dehydrogenase (acetaldehyde, NAD), EC 1.2.1.3, 1.2.1.5
   acald + h2o + nad → ac + 2 h + nadh  (cytoplasm)
   Genes: Cbei_0727 or Cbei_1953

9. UDPglucose 4-epimerase, EC 5.1.3.2
   udpg → udpgal  (cytoplasm)
   Genes: Cbei_4420 or Cbei_4712

10. UDPglucose--hexose-1-phosphate uridylyltransferase, EC 2.7.7.12
   gal1p + udpg ⇌ g1p + udpgal  (cytoplasm)
   Genes: Cbei_4421

11. Phosphoglucomutase, EC 5.4.2.2, 5.4.2.5, 5.4.2.8
   g1p ⇌ g6p  (cytoplasm)
   Genes: Cbei_0983

12. Xylose isomerase, EC 5.3.1.5
   glc-D ⇌ fru  (cytoplasm)
   Genes: Cbei_2383

13. Hexokinase (D-fructose:ATP), EC 2.7.1.1, 2.7.1.4
   atp + fru → adp + f6p + h  (cytoplasm)
   Genes: Cbei_3497 or Cbei_5009 or Cbei_4565

Subsystem: Alternate Carbon Metabolism